A KEGG organism pathway
Organism: Acinetobacter sp. Ac-14 (Prokaryotes > Bacteria > other Gammaproteobacteria > Acinetobacter)
The steps and any description are KEGG's general ones. This genome's genes are matched to them by orthology.
Only part of this genome's gene assignments is listed here.

[Reaction sequence 1 (genes listed for only part of it)]
1) Phosphatidate => CDP-diacylglycerol. Reaction R01799.
2) CDP-diacylglycerol => Phosphatidylserine. CDP-diacylglycerol + L-Serine <=> CMP + Phosphatidylserine (R01800, EC 2.7.8.8). Catalysed by CDP-diacylglycerol---serine O-phosphatidyltransferase: pssA (IOD65_03400).
3) Phosphatidylserine => Phosphatidylethanolamine. Phosphatidylserine <=> Phosphatidylethanolamine + CO2 (R02055, EC 4.1.1.65). Catalysed by phosphatidylserine decarboxylase: psd (IOD65_01520).

[Further reactions]
1,2-Diacyl-sn-glycerol => Phosphatidate. ATP + 1,2-Diacyl-sn-glycerol <=> ADP + Phosphatidate (R02240, EC 2.7.1.107). Catalysed by diacylglycerol kinase (ATP): IOD65_05260.
Phosphatidylcholine => Choline phosphate + 1,2-Diacyl-sn-glycerol. Phosphatidylcholine + H2O <=> 1,2-Diacyl-sn-glycerol + Choline phosphate (R01312, EC 3.1.4.3). Catalysed by phospholipase C: IOD65_00635.
sn-Glycero-3-phosphocholine => sn-Glycerol 3-phosphate + Choline. sn-Glycero-3-phosphocholine + H2O <=> Choline + sn-Glycerol 3-phosphate (R01030, EC 3.1.4.46). Catalysed by glycerophosphoryl diester phosphodiesterase: IOD65_03915.
sn-Glycerol 3-phosphate <=> Glycerone phosphate. sn-Glycerol 3-phosphate + FAD <=> Glycerone phosphate + FADH2 (R00848, EC 1.1.5.3). Catalysed by glycerol-3-phosphate dehydrogenase: glpD (IOD65_05225).
sn-Glycerol 3-phosphate => 1-Acyl-sn-glycerol 3-phosphate. sn-Glycerol 3-phosphate + Acyl-CoA <=> 1-Acyl-sn-glycerol 3-phosphate + CoA (R00851, EC 2.3.1.15). Catalysed by glycerol-3-phosphate O-acyltransferase: plsB (IOD65_03020).
Phosphatidylethanolamine => Ethanolamine phosphate + 1,2-Diacyl-sn-glycerol. Phosphatidylethanolamine + H2O <=> 1,2-Diacyl-sn-glycerol + Ethanolamine phosphate (R02052, EC 3.1.4.3). Catalysed by phospholipase C: IOD65_00635.
Ethanolamine <=> Acetaldehyde. Ethanolamine <=> Acetaldehyde + Ammonia (R00749, EC 4.3.1.7). Catalysed by ethanolamine ammonia-lyase small subunit: eutC (IOD65_07990).
sn-Glycero-3-phosphoethanolamine => Ethanolamine + sn-Glycerol 3-phosphate. sn-Glycero-3-phosphoethanolamine + H2O <=> Ethanolamine + sn-Glycerol 3-phosphate (R01470, EC 3.1.4.46). Catalysed by glycerophosphoryl diester phosphodiesterase: IOD65_03915.
CDP-diacylglycerol => Phosphatidylglycerophosphate. CDP-diacylglycerol + sn-Glycerol 3-phosphate <=> CMP + Phosphatidylglycerophosphate (R01801, EC 2.7.8.5). Catalysed by CDP-diacylglycerol---glycerol-3-phosphate 3-phosphatidyltransferase: pgsA (IOD65_18095).
Phosphatidylglycerol => 1,2-Diacyl-sn-glycerol + 1,2-Diacyl-sn-glycerol. Phosphatidylglycerol + H2O <=> 1,2-Diacyl-sn-glycerol + sn-Glycerol 3-phosphate (R02027, EC 3.1.4.3). Catalysed by phospholipase C: IOD65_00635.

The pathway described above: Glycerophospholipid metabolism - Acinetobacter sp. Ac-14
KEGG pathway acic00564
Class: Metabolism > Lipid metabolism

[Modules complete in this genome]
Phosphatidylethanolamine (PE) biosynthesis, PA => PS => PE (M00093)
